KBase model GCF_000069185.1: Streptomycin biosynthesis
Organism: Mycobacteroides abscessus ATCC 19977
5 reactions and 5 genes.
The model file names no subsystems; reactions are grouped by the subsystem or pathway that their identifiers have in BiGG, VMH, KEGG or MetaCyc, so a group may be only a fragment of its pathway.

1. dTTP:alpha-D-glucose-1-phosphate thymidylyltransferase, EC 2.7.7.24
   Glucose-1-phosphate + TTP <=> PPi + dTDPglucose  (cytosol)
   Genes: rfbA

2. dTDPglucose 4,6-hydro-lyase, EC 4.2.1.46
   dTDPglucose => H2O + dTDP-4-oxo-6-deoxy-D-glucose  (cytosol)
   Genes: rfbB

3. dTDP-4-dehydro-6-deoxy-D-glucose 3,5-epimerase, EC 5.1.3.13
   dTDP-4-oxo-6-deoxy-D-glucose <=> dTDP-4-oxo-L-rhamnose  (cytosol)
   Genes: MAB_RS19160

4. dTDP-6-deoxy-L-mannose:NADP+ 4-oxidoreductase, EC 1.1.1.133
   NADP + dTDP-rhamnose <=> NADPH + H+ + dTDP-4-oxo-L-rhamnose  (cytosol)
   Genes: rfbD

5. 1D-myo-Inositol 3-phosphate phosphohydrolase, EC 3.1.3.25
   H2O + Inositol 3-phosphate => Phosphate + L-Inositol  (cytosol)
   Genes: MAB_RS15255